One subsystem of Escherichia_6 (cgj-tang/MAMBO_MCMC_run), a genome-scale metabolic model of an organism or community that the file does not name: 16 reactions and 12 genes.
The model file names no subsystems; reactions are grouped by the subsystem or pathway that their identifiers have in BiGG, VMH, KEGG or MetaCyc, so a group may be only a fragment of its pathway.

1. GTP 7,8-8,9-dihydrolase, EC 3.5.4.16
   H2O + GTP → Formamidopyrimidine nucleoside triphosphate  (cytosol_0)
   Genes: kb|g.3205.peg.2988

2. Formamidopyrimidine nucleoside triphosphate 7,8-8,9-dihydrolase, EC 3.5.4.16
   H2O + Formamidopyrimidine nucleoside triphosphate ⇌ Formate + H+ + 2,5-Diaminopyrimidine nucleoside triphosphate  (cytosol_0)
   Genes: kb|g.3205.peg.2988

3. GTP 7,8-8,9-dihydrolase, EC 3.5.4.16
   2,5-Diaminopyrimidine nucleoside triphosphate ⇌ 2,5-Diamino-6-(5'-triphosphoryl-3',4'-trihydroxy-2'-oxopentyl)- amino-4-oxopyrimidine  (cytosol_0)
   Genes: kb|g.3205.peg.2988

4. 2-Amino-4-hydroxy-6-(erythro-1,2,3-trihydroxypropyl), EC 3.5.4.16
   2,5-Diamino-6-(5'-triphosphoryl-3',4'-trihydroxy-2'-oxopentyl)- amino-4-oxopyrimidine → H2O + 7,8-Dihydroneopterin 3'-triphosphate  (cytosol_0)
   Genes: kb|g.3205.peg.2988

5. Dihydroneopterin triphosphate pyrophosphatase, EC 3.6.1.-, 3.6.1.67
   H2O + 7,8-Dihydroneopterin 3'-triphosphate → PPi + Dihydroneopterin phosphate  (cytosol_0)
   Genes: kb|g.3205.peg.3659

6. 2-Amino-4-hydroxy-6-(erythro-1,2,3-trihydroxypropyl), EC 3.1.3.1
   3 H2O + 7,8-Dihydroneopterin 3'-triphosphate → 3 Phosphate + 3 H+ + Dihydroneopterin  (cytosol_0)
   Genes: kb|g.3205.peg.989

7. 2-Amino-4-hydroxy-6-(D-erythro-1,2,3-trihydroxypropyl)-7,8-, EC 4.1.2.25
   Dihydroneopterin ⇌ Glycolaldehyde + 6-hydroxymethyl dihydropterin  (cytosol_0)
   Genes: kb|g.3205.peg.3232

8. 2-Amino-4-hydroxy-6-hydroxymethyl-7,8-dihydropteridine:4-, EC 2.5.1.15
   ABEE + 6-hydroxymethyl dihydropterin ⇌ H2O + Dihydropteroate  (cytosol_0)
   Genes: kb|g.3205.peg.1369

9. 7,8-dihydropteroate:L-glutamate ligase (ADP-forming), EC 6.3.2.12, 6.3.2.17
   ATP + L-Glutamate + Dihydropteroate → ADP + Phosphate + H+ + Dihydrofolate  (cytosol_0)
   Genes: (kb|g.3205.peg.1262) and (kb|g.3205.peg.1262)

10. ATP:2-amino-4-hydroxy-6-hydroxymethyl-7,8-dihydropteridine, EC 2.7.6.3
   ATP + 6-hydroxymethyl dihydropterin ⇌ AMP + 2-Amino-4-hydroxy-6-hydroxymethyl-7-8-dihydropteridinediphosphate  (cytosol_0)
   Genes: kb|g.3205.peg.2361

11. 2-Amino-4-hydroxy-6-hydroxymethyl-7,8-dihydropteridine-, EC 2.5.1.15
   ABEE + 2-Amino-4-hydroxy-6-hydroxymethyl-7-8-dihydropteridinediphosphate → PPi + Dihydropteroate  (cytosol_0)
   Genes: kb|g.3205.peg.1369

12. NADH:6,7-dihydropteridine oxidoreductase, EC 1.5.1.34, 1.6.99.7
   NADH + H+ + Dihydrobiopterin ⇌ NAD + Tetrahydrobiopterin  (cytosol_0)
   Genes: kb|g.3205.peg.1927

13. NADPH:6,7-dihydropteridine oxidoreductase, EC 1.5.1.34
   NADPH + H+ + Dihydrobiopterin ⇌ NADP + Tetrahydrobiopterin  (cytosol_0)
   Genes: kb|g.3205.peg.1927

14. chorismate:L-glutamine aminotransferase, EC 2.6.1.85
   L-Glutamine + Chorismate ⇌ L-Glutamate + ADC  (cytosol_0)
   Genes: (kb|g.3205.peg.3603) or (kb|g.3205.peg.4380) or (kb|g.3205.peg.4623)

15. Tetrahydrofolate:L-glutamate gamma-ligase (ADP-forming), EC 6.3.2.17
   ATP + L-Glutamate + Tetrahydrofolate → ADP + Phosphate + H+ + THF-L-glutamate  (cytosol_0)
   Genes: (kb|g.3205.peg.1262) and (kb|g.3205.peg.1262)

16. 4-amino-4-deoxychorismate pyruvate-lyase, EC 4.1.3.38
   ADC → Pyruvate + H+ + ABEE  (cytosol_0)
   Genes: kb|g.3205.peg.1214

Genes: kb|g.3205.peg.2988, kb|g.3205.peg.1214, kb|g.3205.peg.1262, kb|g.3205.peg.1369, kb|g.3205.peg.1927, kb|g.3205.peg.3232, kb|g.3205.peg.2361, kb|g.3205.peg.3659, kb|g.3205.peg.3603, kb|g.3205.peg.4380, kb|g.3205.peg.4623, kb|g.3205.peg.989

Subsystem: Folate biosynthesis